# Exopolysaccharide biosynthesis - Burkholderia humptydooensis MSMB43
KEGG pathway bud00543
Organism: Burkholderia humptydooensis MSMB43 (Prokaryotes > Bacteria > Betaproteobacteria > Burkholderia)
Genes are placed on KEGG's reference pathway by orthology. The organism may not use every step.
Class: Metabolism > Glycan biosynthesis and metabolism

Extracellular polysaccharides or exopolysaccharides (EPS) are diverse macromolecules synthesized by microorganisms and secreted into the surrounding environment. Major parts of biofilms for bacterial communities are formed by exopolysaccharides, such as colonic acid, alginate, Psl polysaccharide, poly-N-acetyl-glucosamine and vibrio polysaccharide. Other examples of EPSs include amylovoran and stewartan in plant-pathogenic bacteria, as well as industrially used xanthan.

Genes
- AQ610_09380: glycosyltransferase WbuB [K03208]
- AQ610_04020: colanic acid biosynthesis acetyltransferase [K03819; EC 2.3.1.-]
- AQ610_07050: serine acetyltransferase [K00640; EC 2.3.1.30]
- AQ610_19695: serine acetyltransferase [K00640; EC 2.3.1.30]
- AQ610_23985: serine acetyltransferase [K00640; EC 2.3.1.30]
